A KEGG organism pathway
Organism: Brachybacterium sp. NBEC-018 (Prokaryotes > Bacteria > Actinomycetota > Brachybacterium)
Projected from a reference pathway through KEGG orthologs, so not all of it need apply to this organism.
Only part of this genome's gene assignments is listed here.

Reaction sequence 1 (genes listed for only part of it):
1. Pyruvate => (S)-2-Acetolactate. (S)-2-Acetolactate + CO2 <=> 2 Pyruvate (R00226, EC 2.2.1.6). Catalysed by acetolactate synthase I/II/III large subunit: NLU66_10255; acetolactate synthase I/III small subunit: ilvN (NLU66_10260).
2. (S)-2-Acetolactate <=> 3-Hydroxy-3-methyl-2-oxobutanoic acid (R05071, EC 1.1.1.86). Catalysed by ketol-acid reductoisomerase: ilvC (NLU66_10265).
3. 3-Hydroxy-3-methyl-2-oxobutanoic acid => (R)-2,3-Dihydroxy-3-methylbutanoate. (R)-2,3-Dihydroxy-3-methylbutanoate + NADP+ <=> 3-Hydroxy-3-methyl-2-oxobutanoic acid + NADPH + H+ (R04440, EC 1.1.1.86). Catalysed by ketol-acid reductoisomerase: ilvC.
  Alternative to steps 2-3: (S)-2-Acetolactate => (R)-2,3-Dihydroxy-3-methylbutanoate. (R)-2,3-Dihydroxy-3-methylbutanoate + NADP+ <=> (S)-2-Acetolactate + NADPH + H+ (R04439, EC 1.1.1.86). Catalysed by ketol-acid reductoisomerase: ilvC.
4. (R)-2,3-Dihydroxy-3-methylbutanoate => 3-Methyl-2-oxobutanoic acid. (R)-2,3-Dihydroxy-3-methylbutanoate <=> 3-Methyl-2-oxobutanoic acid + H2O (R04441, EC 4.2.1.9). Catalysed by dihydroxy-acid dehydratase: ilvD (NLU66_10215).
5. 3-Methyl-2-oxobutanoic acid <=> L-Valine. Reaction R01214.
6. New starting compound: 2-Oxobutanoate => (S)-2-Aceto-2-hydroxybutanoate. Pyruvate + 2-Oxobutanoate <=> (S)-2-Aceto-2-hydroxybutanoate + CO2 (R08648, EC 2.2.1.6). Catalysed by acetolactate synthase I/II/III large subunit: NLU66_10255; acetolactate synthase I/III small subunit: ilvN.
7. (S)-2-Aceto-2-hydroxybutanoate <=> (R)-3-Hydroxy-3-methyl-2-oxopentanoate (R05069, EC 1.1.1.86). Catalysed by ketol-acid reductoisomerase: ilvC.
8. (R)-3-Hydroxy-3-methyl-2-oxopentanoate => (R)-2,3-Dihydroxy-3-methylpentanoate. (R)-2,3-Dihydroxy-3-methylpentanoate + NADP+ <=> (R)-3-Hydroxy-3-methyl-2-oxopentanoate + NADPH + H+ (R05068, EC 1.1.1.86). Catalysed by ketol-acid reductoisomerase: ilvC.
9. (R)-2,3-Dihydroxy-3-methylpentanoate => (S)-3-Methyl-2-oxopentanoic acid. (R)-2,3-Dihydroxy-3-methylpentanoate <=> (S)-3-Methyl-2-oxopentanoic acid + H2O (R05070, EC 4.2.1.9). Catalysed by dihydroxy-acid dehydratase: ilvD.
10. (S)-3-Methyl-2-oxopentanoic acid <=> L-Isoleucine. Reaction R02199.

Reaction sequence 2 (genes listed for only part of it):
1. L-Aspartate => 4-Phospho-L-aspartate. ATP + L-Aspartate <=> ADP + 4-Phospho-L-aspartate (R00480, EC 2.7.2.4). Catalysed by aspartate kinase: NLU66_05500.
2. 4-Phospho-L-aspartate => L-Aspartate 4-semialdehyde. Reaction R02291.
3. L-Aspartate 4-semialdehyde => (2S,4S)-4-Hydroxy-2,3,4,5-tetrahydrodipicolinate. L-Aspartate 4-semialdehyde + Pyruvate <=> (2S,4S)-4-Hydroxy-2,3,4,5-tetrahydrodipicolinate + H2O (R10147, EC 4.3.3.7). Catalysed by 4-hydroxy-tetrahydrodipicolinate synthase: NLU66_10135.
4. (2S,4S)-4-Hydroxy-2,3,4,5-tetrahydrodipicolinate => 2,3,4,5-Tetrahydrodipicolinate. 2,3,4,5-Tetrahydrodipicolinate + NAD+ + H2O <=> (2S,4S)-4-Hydroxy-2,3,4,5-tetrahydrodipicolinate + NADH + H+ (R04198, EC 1.17.1.8). Catalysed by 4-hydroxy-tetrahydrodipicolinate reductase: dapB (NLU66_14870). Alternatively: 2,3,4,5-Tetrahydrodipicolinate + NADP+ + H2O <=> (2S,4S)-4-Hydroxy-2,3,4,5-tetrahydrodipicolinate + NADPH + H+ (R04199, EC 1.17.1.8). Catalysed by 4-hydroxy-tetrahydrodipicolinate reductase: dapB.
5. 2,3,4,5-Tetrahydrodipicolinate => N-Succinyl-2-L-amino-6-oxoheptanedioate. Succinyl-CoA + 2,3,4,5-Tetrahydrodipicolinate + H2O <=> CoA + N-Succinyl-2-L-amino-6-oxoheptanedioate (R04365, EC 2.3.1.117). Catalysed by 2,3,4,5-tetrahydropyridine-2,6-dicarboxylate N-succinyltransferase: dapD (NLU66_14495).
6. N-Succinyl-2-L-amino-6-oxoheptanedioate => N-Succinyl-LL-2,6-diaminoheptanedioate. Reaction R04475.
7. N-Succinyl-LL-2,6-diaminoheptanedioate => LL-2,6-Diaminoheptanedioate. N-Succinyl-LL-2,6-diaminoheptanedioate + H2O <=> Succinate + LL-2,6-Diaminoheptanedioate (R02734, EC 3.5.1.18). Catalysed by succinyl-diaminopimelate desuccinylase: dapE (NLU66_14460).
8. LL-2,6-Diaminoheptanedioate <=> meso-2,6-Diaminoheptanedioate (R02735, EC 5.1.1.7). Catalysed by diaminopimelate epimerase: dapF (NLU66_14760).
9. meso-2,6-Diaminoheptanedioate => L-Lysine. Reaction R00451.

Reaction sequence 3 (genes listed for only part of it):
1. 5-Phospho-alpha-D-ribose 1-diphosphate => 1-(5-Phospho-D-ribosyl)-ATP. 1-(5-Phospho-D-ribosyl)-ATP + Diphosphate <=> ATP + 5-Phospho-alpha-D-ribose 1-diphosphate (R01071, EC 2.4.2.17). Catalysed by ATP phosphoribosyltransferase: hisG (NLU66_11860).
2. 1-(5-Phospho-D-ribosyl)-ATP => Phosphoribosyl-AMP. Reaction R04035.
3. Phosphoribosyl-AMP => 5-(5-Phospho-D-ribosylaminoformimino)-1-(5-phosphoribosyl)-imidazole-4-carboxamide. Phosphoribosyl-AMP + H2O <=> 5-(5-Phospho-D-ribosylaminoformimino)-1-(5-phosphoribosyl)-imidazole-4-carboxamide (R04037, EC 3.5.4.19). Catalysed by phosphoribosyl-AMP cyclohydrolase: hisI (NLU66_12560).
4. 5-(5-Phospho-D-ribosylaminoformimino)-1-(5-phosphoribosyl)-imidazole-4-carboxamide <=> N-(5'-Phospho-D-1'-ribulosylformimino)-5-amino-1-(5''-phospho-D-ribosyl)-4-imidazolecarboxamide (R04640, EC 5.3.1.16). Catalysed by phosphoribosyl isomerase A: priA (NLU66_08645).
5. N-(5'-Phospho-D-1'-ribulosylformimino)-5-amino-1-(5''-phospho-D-ribosyl)-4-imidazolecarboxamide => D-erythro-1-(Imidazol-4-yl)glycerol 3-phosphate. N-(5'-Phospho-D-1'-ribulosylformimino)-5-amino-1-(5''-phospho-D-ribosyl)-4-imidazolecarboxamide + L-Glutamine <=> D-erythro-1-(Imidazol-4-yl)glycerol 3-phosphate + 1-(5'-Phosphoribosyl)-5-amino-4-imidazolecarboxamide + L-Glutamate (R04558, EC 4.3.2.10). Catalysed by imidazole glycerol-phosphate synthase subunit HisF: hisF (NLU66_12805); imidazole glycerol-phosphate synthase subunit HisH: hisH (NLU66_08635).
6. D-erythro-1-(Imidazol-4-yl)glycerol 3-phosphate => 3-(Imidazol-4-yl)-2-oxopropyl phosphate. D-erythro-1-(Imidazol-4-yl)glycerol 3-phosphate <=> 3-(Imidazol-4-yl)-2-oxopropyl phosphate + H2O (R03457, EC 4.2.1.19). Catalysed by imidazoleglycerol-phosphate dehydratase: hisB (NLU66_08625).
7. 3-(Imidazol-4-yl)-2-oxopropyl phosphate => L-Histidinol phosphate. Reaction R03243.
8. L-Histidinol phosphate => L-Histidinol. L-Histidinol phosphate + H2O <=> L-Histidinol + Orthophosphate (R03013, EC 3.1.3.15). Catalysed by histidinol-phosphatase (PHP family): NLU66_04485; histidinol-phosphatase: hisN (NLU66_09830).
9. L-Histidinol => L-Histidinal. L-Histidinol + NAD+ <=> L-Histidinal + NADH + H+ (R03012, EC 1.1.1.23). Catalysed by histidinol dehydrogenase: hisD (NLU66_08585).
10. L-Histidinal => L-Histidine. L-Histidinal + H2O + NAD+ <=> L-Histidine + NADH + H+ (R01163, EC 1.1.1.23). Catalysed by histidinol dehydrogenase: hisD.

Reaction sequence 4 (genes listed for only part of it):
1. Glycerone phosphate <=> D-Glyceraldehyde 3-phosphate. D-Glyceraldehyde 3-phosphate <=> Glycerone phosphate (R01015, EC 5.3.1.1). Catalysed by triosephosphate isomerase (TIM): tpiA (NLU66_12385).
2. D-Glyceraldehyde 3-phosphate <=> 3-Phospho-D-glyceroyl phosphate. D-Glyceraldehyde 3-phosphate + Orthophosphate + NAD+ <=> 3-Phospho-D-glyceroyl phosphate + NADH + H+ (R01061, EC 1.2.1.12). Catalysed by glyceraldehyde 3-phosphate dehydrogenase (phosphorylating): gap (NLU66_12395).
3. 3-Phospho-D-glyceroyl phosphate <=> 3-Phospho-D-glycerate. Reaction R01512.
4. 3-Phospho-D-glycerate <=> 2-Phospho-D-glycerate. 2-Phospho-D-glycerate <=> 3-Phospho-D-glycerate (R01518, EC 5.4.2.11). Catalysed by 2,3-bisphosphoglycerate-dependent phosphoglycerate mutase: NLU66_15775.
5. 2-Phospho-D-glycerate <=> Phosphoenolpyruvate. 2-Phospho-D-glycerate <=> Phosphoenolpyruvate + H2O (R00658, EC 4.2.1.11). Catalysed by enolase 1/2/3: eno (NLU66_13275).
6. Phosphoenolpyruvate => Pyruvate. ATP + Pyruvate <=> ADP + Phosphoenolpyruvate (R00200, EC 2.7.1.40). Catalysed by pyruvate kinase: pyk (NLU66_12505).

Reaction sequence 5:
1. D-Fructose 6-phosphate + D-Glyceraldehyde 3-phosphate <=> D-Erythrose 4-phosphate + D-Xylulose 5-phosphate (R01067, EC 2.2.1.1). Catalysed by transketolase: tkt (NLU66_12360).
2. D-Erythrose 4-phosphate + D-Fructose 6-phosphate <=> Sedoheptulose 7-phosphate + D-Glyceraldehyde 3-phosphate. Sedoheptulose 7-phosphate + D-Glyceraldehyde 3-phosphate <=> D-Erythrose 4-phosphate + D-Fructose 6-phosphate (R08575, EC 2.2.1.2). Catalysed by transaldolase: tal (NLU66_12365).
3. Sedoheptulose 7-phosphate + D-Glyceraldehyde 3-phosphate <=> D-Ribose 5-phosphate + D-Xylulose 5-phosphate (R01641, EC 2.2.1.1). Catalysed by transketolase: tkt.
4. D-Xylulose 5-phosphate <=> D-Ribulose 5-phosphate. D-Ribulose 5-phosphate <=> D-Xylulose 5-phosphate (R01529, EC 5.1.3.1). Catalysed by ribulose-phosphate 3-epimerase: rpe (NLU66_11845).
5. D-Ribulose 5-phosphate <=> D-Ribose 5-phosphate. D-Ribose 5-phosphate <=> D-Ribulose 5-phosphate (R01056, EC 5.3.1.6). Catalysed by ribose 5-phosphate isomerase B: NLU66_01535.

Reaction sequence 6 (genes listed for only part of it):
1. L-Glutamate => N-Acetyl-L-glutamate. Acetyl-CoA + L-Glutamate <=> CoA + N-Acetyl-L-glutamate (R00259, EC 2.3.1.1). Catalysed by glutamate N-acetyltransferase / amino-acid N-acetyltransferase: argJ (NLU66_08750).
2. N-Acetyl-L-glutamate => N-Acetyl-L-glutamate 5-phosphate. ATP + N-Acetyl-L-glutamate <=> ADP + N-Acetyl-L-glutamate 5-phosphate (R02649, EC 2.7.2.8). Catalysed by acetylglutamate kinase: argB (NLU66_08755).
3. N-Acetyl-L-glutamate 5-phosphate => N-Acetyl-L-glutamate 5-semialdehyde. N-Acetyl-L-glutamate 5-semialdehyde + Orthophosphate + NADP+ <=> N-Acetyl-L-glutamate 5-phosphate + NADPH + H+ (R03443, EC 1.2.1.38). Catalysed by N-acetyl-gamma-glutamyl-phosphate reductase: argC (NLU66_08745).
4. N-Acetyl-L-glutamate 5-semialdehyde => N-Acetylornithine. Reaction R02283.
5. N-Acetylornithine => L-Ornithine. N-Acetylornithine + L-Glutamate <=> L-Ornithine + N-Acetyl-L-glutamate (R02282, EC 2.3.1.35). Catalysed by glutamate N-acetyltransferase / amino-acid N-acetyltransferase: argJ.

Reaction sequence 7:
1. 3-Phospho-D-glycerate <=> 3-Phosphonooxypyruvate. 3-Phospho-D-glycerate + NAD+ <=> 3-Phosphonooxypyruvate + NADH + H+ (R01513, EC 1.1.1.95). Catalysed by D-3-phosphoglycerate dehydrogenase / 2-oxoglutarate reductase: serA (NLU66_10275).
2. 3-Phosphonooxypyruvate <=> O-Phospho-L-serine. O-Phospho-L-serine + 2-Oxoglutarate <=> 3-Phosphonooxypyruvate + L-Glutamate (R04173, EC 2.6.1.52). Catalysed by phosphoserine aminotransferase: serC (NLU66_13235).
3. O-Phospho-L-serine => L-Serine. O-Phospho-L-serine + H2O <=> L-Serine + Orthophosphate (R00582, EC 3.1.3.3). Catalysed by phosphoserine phosphatase: serB (NLU66_11955).

Reaction sequence 8 (genes listed for only part of it):
1. L-Glutamate => L-Glutamyl 5-phosphate. ATP + L-Glutamate <=> ADP + L-Glutamyl 5-phosphate (R00239, EC 2.7.2.11). Catalysed by glutamate 5-kinase: proB (NLU66_10585).
2. L-Glutamyl 5-phosphate => L-Glutamate 5-semialdehyde. Reaction R03313.
3. L-Glutamate 5-semialdehyde => (S)-1-Pyrroline-5-carboxylate. L-Glutamate 5-semialdehyde <=> (S)-1-Pyrroline-5-carboxylate + H2O (R03314). Non-enzymatic.
4. (S)-1-Pyrroline-5-carboxylate => L-Proline. L-Proline + NADP+ <=> (S)-1-Pyrroline-5-carboxylate + NADPH + H+ (R01251, EC 1.5.1.2). Catalysed by pyrroline-5-carboxylate reductase: proC (NLU66_07400).

Reaction sequence 9:
1. Chorismate => Anthranilate. Chorismate + Ammonia <=> Anthranilate + Pyruvate + H2O (R00985, EC 4.1.3.27). Catalysed by anthranilate synthase component I: NLU66_12555. Alternatively: Chorismate + L-Glutamine <=> Anthranilate + Pyruvate + L-Glutamate (R00986, EC 4.1.3.27). Catalysed by anthranilate synthase component I: NLU66_12555.
2. Anthranilate => N-(5-Phospho-D-ribosyl)anthranilate. N-(5-Phospho-D-ribosyl)anthranilate + Diphosphate <=> Anthranilate + 5-Phospho-alpha-D-ribose 1-diphosphate (R01073, EC 2.4.2.18). Catalysed by anthranilate phosphoribosyltransferase: trpD (NLU66_12900).
3. N-(5-Phospho-D-ribosyl)anthranilate <=> 1-(2-Carboxyphenylamino)-1-deoxy-D-ribulose 5-phosphate (R03509, EC 5.3.1.24). Catalysed by phosphoribosyl isomerase A: priA.
4. 1-(2-Carboxyphenylamino)-1-deoxy-D-ribulose 5-phosphate => Indoleglycerol phosphate. 1-(2-Carboxyphenylamino)-1-deoxy-D-ribulose 5-phosphate <=> Indoleglycerol phosphate + CO2 + H2O (R03508, EC 4.1.1.48). Catalysed by indole-3-glycerol phosphate synthase: trpC (NLU66_12535).
5. Indoleglycerol phosphate => L-Tryptophan. L-Serine + Indoleglycerol phosphate <=> L-Tryptophan + D-Glyceraldehyde 3-phosphate + H2O (R02722, EC 4.2.1.20). Catalysed by tryptophan synthase alpha chain: trpA (NLU66_12525); tryptophan synthase beta chain: trpB (NLU66_12530).

Reaction sequence 10 (genes listed for only part of it):
1. Phosphoenolpyruvate + D-Erythrose 4-phosphate => 2-Dehydro-3-deoxy-D-arabino-heptonate 7-phosphate. Phosphoenolpyruvate + D-Erythrose 4-phosphate + H2O <=> 2-Dehydro-3-deoxy-D-arabino-heptonate 7-phosphate + Orthophosphate (R01826, EC 2.5.1.54). Catalysed by 3-deoxy-7-phosphoheptulonate synthase: NLU66_12860.
2. 2-Dehydro-3-deoxy-D-arabino-heptonate 7-phosphate => 3-Dehydroquinate. 2-Dehydro-3-deoxy-D-arabino-heptonate 7-phosphate <=> 3-Dehydroquinate + Orthophosphate (R03083, EC 4.2.3.4). Catalysed by 3-dehydroquinate synthase: aroB (NLU66_12455).
3. 3-Dehydroquinate => 3-Dehydroshikimate. 3-Dehydroquinate <=> 3-Dehydroshikimate + H2O (R03084, EC 4.2.1.10). Catalysed by 3-dehydroquinate dehydratase I: aroD (NLU66_12450).
4. 3-Dehydroshikimate => Shikimate. Reaction R02413.
5. Shikimate => Shikimate 3-phosphate. Reaction R02412.
6. Shikimate 3-phosphate => 5-O-(1-Carboxyvinyl)-3-phosphoshikimate. Phosphoenolpyruvate + Shikimate 3-phosphate <=> Orthophosphate + 5-O-(1-Carboxyvinyl)-3-phosphoshikimate (R03460, EC 2.5.1.19). Catalysed by 3-phosphoshikimate 1-carboxyvinyltransferase: aroA (NLU66_09840).
7. 5-O-(1-Carboxyvinyl)-3-phosphoshikimate => Chorismate. 5-O-(1-Carboxyvinyl)-3-phosphoshikimate <=> Chorismate + Orthophosphate (R01714, EC 4.2.3.5). Catalysed by chorismate synthase: aroC (NLU66_12465).

Reaction sequence 11 (genes listed for only part of it):
1. L-Aspartate => 4-Phospho-L-aspartate. Reaction R00480 (NLU66_05500), as in step 1 of reaction sequence 2.
2. 4-Phospho-L-aspartate => L-Aspartate 4-semialdehyde. Reaction R02291.
3. L-Aspartate 4-semialdehyde => L-Homoserine. L-Homoserine + NAD+ <=> L-Aspartate 4-semialdehyde + NADH + H+ (R01773, EC 1.1.1.3). Catalysed by homoserine dehydrogenase: NLU66_09920. Alternatively: L-Homoserine + NADP+ <=> L-Aspartate 4-semialdehyde + NADPH + H+ (R01775, EC 1.1.1.3). Catalysed by homoserine dehydrogenase: NLU66_09920.
4. L-Homoserine => O-Phospho-L-homoserine. ATP + L-Homoserine <=> ADP + O-Phospho-L-homoserine (R01771, EC 2.7.1.39). Catalysed by homoserine kinase: thrB (NLU66_09930).
5. O-Phospho-L-homoserine => L-Threonine. O-Phospho-L-homoserine + H2O <=> L-Threonine + Orthophosphate (R01466, EC 4.2.3.1). Catalysed by threonine synthase: thrC (NLU66_09925).

Reaction sequence 12 (genes listed for only part of it):
1. Pyruvate => (R)-2-Methylmalate. Reaction R07399.
2. (R)-2-Methylmalate => 2-Methylmaleate. (R)-2-Methylmalate <=> 2-Methylmaleate + H2O (R03896, EC 4.2.1.35). Catalysed by 3-isopropylmalate/(R)-2-methylmalate dehydratase large subunit: leuC (NLU66_10365); 3-isopropylmalate/(R)-2-methylmalate dehydratase small subunit: leuD (NLU66_10370).
3. 2-Methylmaleate => D-erythro-3-Methylmalate. 2-Methylmaleate + H2O <=> D-erythro-3-Methylmalate (R03898, EC 4.2.1.35). Catalysed by 3-isopropylmalate/(R)-2-methylmalate dehydratase large subunit: leuC; 3-isopropylmalate/(R)-2-methylmalate dehydratase small subunit: leuD.
4. D-erythro-3-Methylmalate => 2-Oxobutanoate. 2-Oxobutanoate + CO2 + NADH + H+ <=> D-erythro-3-Methylmalate + NAD+ (R00994, EC 1.1.1.85). Catalysed by 3-isopropylmalate dehydrogenase: NLU66_10280.

Reaction sequence 13 (genes listed for only part of it):
1. Carbamoyl phosphate + L-Ornithine => L-Citrulline. Carbamoyl phosphate + L-Ornithine <=> Orthophosphate + L-Citrulline (R01398, EC 2.1.3.3). Catalysed by ornithine carbamoyltransferase: argF (NLU66_08765).
2. L-Citrulline + L-Aspartate => N-(L-Arginino)succinate. Reaction R01954.
3. N-(L-Arginino)succinate => L-Arginine + Fumarate. N-(L-Arginino)succinate <=> Fumarate + L-Arginine (R01086, EC 4.3.2.1). Catalysed by argininosuccinate lyase: argH (NLU66_08780).

Further reactions:
  L-Homoserine => O-Succinyl-L-homoserine. Succinyl-CoA + L-Homoserine <=> CoA + O-Succinyl-L-homoserine (R01777, EC 2.3.1.46). Catalysed by homoserine O-acetyltransferase/O-succinyltransferase: NLU66_12835.
  L-Threonine => 2-Oxobutanoate. L-Threonine <=> 2-Oxobutanoate + Ammonia (R00996, EC 4.3.1.19). Catalysed by threonine dehydratase: ilvA (NLU66_15550).
  L-Methionine => S-Adenosyl-L-methionine. Orthophosphate + Diphosphate + S-Adenosyl-L-methionine <=> ATP + L-Methionine + H2O (R00177, EC 2.5.1.6). Catalysed by S-adenosylmethionine synthetase: metK (NLU66_12565).
  S-Adenosyl-L-homocysteine => S-Ribosyl-L-homocysteine. S-Adenosyl-L-homocysteine + H2O <=> S-Ribosyl-L-homocysteine + Adenine (R00194, EC 3.2.2.9). Catalysed by adenosylhomocysteine nucleosidase: mtnN (NLU66_17235).
  D-Fructose 1,6-bisphosphate <=> D-Glyceraldehyde 3-phosphate. D-Fructose 1,6-bisphosphate <=> Glycerone phosphate + D-Glyceraldehyde 3-phosphate (R01068, EC 4.1.2.13). Catalysed by fructose-bisphosphate aldolase, class II: fbaA (NLU66_06585).
  Prephenate => Phenylpyruvate. Prephenate <=> Phenylpyruvate + H2O + CO2 (R01373, EC 4.2.1.51). Catalysed by prephenate dehydratase: pheA (NLU66_17115).
  Citrate <=> Isocitrate (R01324, EC 4.2.1.3). Catalysed by aconitate hydratase A / 2-methylisocitrate dehydratase: acnA (NLU66_12725).
  L-Arogenate => L-Phenylalanine. L-Arogenate <=> L-Phenylalanine + H2O + CO2 (R00691, EC 4.2.1.51). Catalysed by prephenate dehydratase: pheA.
  L-Serine => O-Acetyl-L-serine. L-Serine + Acetyl-CoA <=> O-Acetyl-L-serine + CoA (R00586, EC 2.3.1.30). Catalysed by serine O-acetyltransferase: cysE (NLU66_14005).
  L-Serine + L-Homocysteine => L-Cystathionine. L-Serine + L-Homocysteine <=> L-Cystathionine + H2O (R01290, EC 4.2.1.22). Catalysed by cystathionine beta-synthase: NLU66_05430.
  3-Methyl-2-oxobutanoic acid => alpha-Isopropylmalate. alpha-Isopropylmalate + CoA <=> Acetyl-CoA + 3-Methyl-2-oxobutanoic acid + H2O (R01213, EC 2.3.3.13). Catalysed by 2-isopropylmalate synthase: cimA (NLU66_10290), leuA (NLU66_11365).
  alpha-Isopropylmalate => (2R,3S)-3-Isopropylmalate. (2R,3S)-3-Isopropylmalate <=> alpha-Isopropylmalate (R10170, EC 4.2.1.33). Catalysed by 3-isopropylmalate/(R)-2-methylmalate dehydratase large subunit: leuC; 3-isopropylmalate/(R)-2-methylmalate dehydratase small subunit: leuD.
  (2R,3S)-3-Isopropylmalate => 4-Methyl-2-oxopentanoate. (2R,3S)-3-Isopropylmalate + NAD+ <=> 4-Methyl-2-oxopentanoate + CO2 + NADH + H+ (R10052, EC 1.1.1.85). Catalysed by 3-isopropylmalate dehydrogenase: NLU66_10280.
  L-Glutamate => L-Glutamine. ATP + L-Glutamate + Ammonia <=> ADP + Orthophosphate + L-Glutamine (R00253, EC 6.3.1.2). Catalysed by glutamine synthetase: NLU66_11625, glnA (NLU66_11650).
  L-Glutamine => L-Glutamate. 2 L-Glutamate + NADP+ <=> L-Glutamine + 2-Oxoglutarate + NADPH + H+ (R00114, EC 1.4.1.13). Catalysed by glutamate synthase (NADPH) large chain: gltB (NLU66_12515).
  L-Serine => Pyruvate. L-Serine <=> Pyruvate + Ammonia (R00220, EC 4.3.1.19). Catalysed by threonine dehydratase: ilvA.
  2-Oxoglutarate <=> L-Glutamate. L-Alanine + 2-Oxoglutarate <=> Pyruvate + L-Glutamate (R00258, EC 2.6.1.2). Catalysed by alanine-synthesizing transaminase: NLU66_16835.
  (S)-1-Pyrroline-5-carboxylate => L-Proline. L-Proline + NAD+ <=> (S)-1-Pyrroline-5-carboxylate + NADH + H+ (R01248, EC 1.5.1.2). Catalysed by pyrroline-5-carboxylate reductase: proC.
  L-Histidinol => L-Histidine. L-Histidinol + 2 NAD+ + H2O <=> L-Histidine + 2 NADH + 2 H+ (R01158, EC 1.1.1.23). Catalysed by histidinol dehydrogenase: hisD.

This pathway is Biosynthesis of amino acids - Brachybacterium sp. NBEC-018.
KEGG pathway brha01230
Class: Pathway map

This map presents a modular architecture of the biosynthesis pathways of twenty amino acids, which may be viewed as consisting of the core part and its extensions. The core part is the KEGG module for conversion of three-carbon compounds from glyceraldehyde-3P to pyruvate, together with the pathways around serine and glycine. This KEGG module is the most conserved one in the KEGG MODULE database and is found in almost all the completely sequenced genomes. The extensions are the pathways containing the reaction modules RM001, RM033, RM032, and RM002 for biosynthesis of branched-chain amino acids (left) and basic amino acids (bottom), and the pathways for biosynthesis of histidine and aromatic amino acids (top right). It is interesting to note that the so-called essential amino acids that cannot be synthesized in human and other organisms generally appear in these extensions. Furthermore, the bottom extension of basic amino acids appears to be most divergent containing multiple pathways for lysine biosynthesis and multiple gene sets for arginine biosynthesis.

Modules complete in this genome:
  Valine/isoleucine biosynthesis, pyruvate => valine / 2-oxobutanoate => isoleucine (M00019)
  Serine biosynthesis, glycerate-3P => serine (M00020)
  Cysteine biosynthesis, serine => cysteine (M00021)
  Histidine biosynthesis, PRPP => histidine (M00026)
  Ornithine biosynthesis, glutamate => ornithine (M00028)
  Citrate cycle, first carbon oxidation, oxaloacetate => 2-oxoglutarate (M00010)
  Glycolysis, core module involving three-carbon compounds (M00002)
  Pentose phosphate pathway, non-oxidative phase, fructose-6P => ribose-5P (M00007)
  Proline biosynthesis, glutamate => proline (M00015)
  Lysine biosynthesis, succinyl-DAP pathway, aspartate => lysine (M00016)
  Isoleucine biosynthesis, threonine => 2-oxobutanoate => isoleucine (M00570)
  Leucine biosynthesis, 2-oxoisovalerate => 2-oxoisocaproate (M00432)
